A KEGG organism pathway
Organism: Brevibacterium sp. BDJS002 (Prokaryotes > Bacteria > Actinomycetota > Brevibacterium)
Derived from the reference map by orthology, which does not show that the pathway is active here.
Only part of this genome's gene assignments is listed here. (part 1 of 3)

Reaction sequence 1 (genes listed for only part of it)
1) 5-Phospho-alpha-D-ribose 1-diphosphate <=> 1-(5-Phospho-D-ribosyl)-ATP. 1-(5-Phospho-D-ribosyl)-ATP + Diphosphate <=> ATP + 5-Phospho-alpha-D-ribose 1-diphosphate (R01071, EC 2.4.2.17). Catalysed by ATP phosphoribosyltransferase: hisG (PGC08_11130).
2) 1-(5-Phospho-D-ribosyl)-ATP <=> Phosphoribosyl-AMP. Reaction R04035.
3) Phosphoribosyl-AMP <=> 5-(5-Phospho-D-ribosylaminoformimino)-1-(5-phosphoribosyl)-imidazole-4-carboxamide. Phosphoribosyl-AMP + H2O <=> 5-(5-Phospho-D-ribosylaminoformimino)-1-(5-phosphoribosyl)-imidazole-4-carboxamide (R04037, EC 3.5.4.19). Catalysed by phosphoribosyl-AMP cyclohydrolase: hisI (PGC08_11105).
4) 5-(5-Phospho-D-ribosylaminoformimino)-1-(5-phosphoribosyl)-imidazole-4-carboxamide <=> N-(5'-Phospho-D-1'-ribulosylformimino)-5-amino-1-(5''-phospho-D-ribosyl)-4-imidazolecarboxamide (R04640, EC 5.3.1.16). Catalysed by phosphoribosyl isomerase A: priA (PGC08_12630).
5) N-(5'-Phospho-D-1'-ribulosylformimino)-5-amino-1-(5''-phospho-D-ribosyl)-4-imidazolecarboxamide <=> D-erythro-1-(Imidazol-4-yl)glycerol 3-phosphate. N-(5'-Phospho-D-1'-ribulosylformimino)-5-amino-1-(5''-phospho-D-ribosyl)-4-imidazolecarboxamide + L-Glutamine <=> D-erythro-1-(Imidazol-4-yl)glycerol 3-phosphate + 1-(5'-Phosphoribosyl)-5-amino-4-imidazolecarboxamide + L-Glutamate (R04558, EC 4.3.2.10). Catalysed by imidazole glycerol-phosphate synthase subunit HisF: hisF (PGC08_11110); imidazole glycerol-phosphate synthase subunit HisH: hisH (PGC08_12635).
6) D-erythro-1-(Imidazol-4-yl)glycerol 3-phosphate <=> 3-(Imidazol-4-yl)-2-oxopropyl phosphate. D-erythro-1-(Imidazol-4-yl)glycerol 3-phosphate <=> 3-(Imidazol-4-yl)-2-oxopropyl phosphate + H2O (R03457, EC 4.2.1.19). Catalysed by imidazoleglycerol-phosphate dehydratase: hisB (PGC08_12645).
7) 3-(Imidazol-4-yl)-2-oxopropyl phosphate <=> L-Histidinol phosphate. Reaction R03243.
8) L-Histidinol phosphate <=> L-Histidinol. L-Histidinol phosphate + H2O <=> L-Histidinol + Orthophosphate (R03013, EC 3.1.3.15). Catalysed by histidinol-phosphatase: hisN (PGC08_08930).
9) L-Histidinol <=> L-Histidinal. L-Histidinol + NAD+ <=> L-Histidinal + NADH + H+ (R03012, EC 1.1.1.23). Catalysed by histidinol dehydrogenase: hisD (PGC08_11860).
10) L-Histidinal <=> L-Histidine. L-Histidinal + H2O + NAD+ <=> L-Histidine + NADH + H+ (R01163, EC 1.1.1.23). Catalysed by histidinol dehydrogenase: hisD.

Reaction sequence 2
1) ADP <=> dADP. dADP + Thioredoxin disulfide + H2O <=> Thioredoxin + ADP (R02017, EC 1.17.4.1). Catalysed by ribonucleoside-diphosphate reductase alpha chain: nrdE (PGC08_14355); ribonucleoside-diphosphate reductase beta chain: nrdF (PGC08_14350).
2) dADP <=> dATP. ATP + dADP <=> ADP + dATP (R01137, EC 2.7.4.6). Catalysed by nucleoside-diphosphate kinase: ndk (PGC08_09305).
3) New starting compound: GDP <=> dGDP. dGDP + Thioredoxin disulfide + H2O <=> GDP + Thioredoxin (R02019, EC 1.17.4.1). Catalysed by ribonucleoside-diphosphate reductase alpha chain: nrdE; ribonucleoside-diphosphate reductase beta chain: nrdF.
4) dGDP <=> dGTP. ATP + dGDP <=> ADP + dGTP (R01857, EC 2.7.4.6). Catalysed by nucleoside-diphosphate kinase: ndk.
5) New starting compound: CDP <=> dCDP. dCDP + Thioredoxin disulfide + H2O <=> Thioredoxin + CDP (R02024, EC 1.17.4.1). Catalysed by ribonucleoside-diphosphate reductase alpha chain: nrdE; ribonucleoside-diphosphate reductase beta chain: nrdF.
6) dCDP <=> dCTP. ATP + dCDP <=> ADP + dCTP (R02326, EC 2.7.4.6). Catalysed by nucleoside-diphosphate kinase: ndk.
7) New starting compound: UDP <=> dUDP. dUDP + Thioredoxin disulfide + H2O <=> Thioredoxin + UDP (R02018, EC 1.17.4.1). Catalysed by ribonucleoside-diphosphate reductase alpha chain: nrdE; ribonucleoside-diphosphate reductase beta chain: nrdF.
8) dUDP <=> dUTP. ATP + dUDP <=> ADP + dUTP (R02331, EC 2.7.4.6). Catalysed by nucleoside-diphosphate kinase: ndk.

Reaction sequence 3 (genes listed for only part of it)
1) L-Aspartate <=> 4-Phospho-L-aspartate. Reaction R00480.
2) 4-Phospho-L-aspartate <=> L-Aspartate 4-semialdehyde. Reaction R02291.
3) L-Aspartate 4-semialdehyde <=> (2S,4S)-4-Hydroxy-2,3,4,5-tetrahydrodipicolinate. Reaction R10147.
4) (2S,4S)-4-Hydroxy-2,3,4,5-tetrahydrodipicolinate <=> 2,3,4,5-Tetrahydrodipicolinate. 2,3,4,5-Tetrahydrodipicolinate + NAD+ + H2O <=> (2S,4S)-4-Hydroxy-2,3,4,5-tetrahydrodipicolinate + NADH + H+ (R04198, EC 1.17.1.8). Catalysed by 4-hydroxy-tetrahydrodipicolinate reductase: dapB (PGC08_12810). Alternatively: 2,3,4,5-Tetrahydrodipicolinate + NADP+ + H2O <=> (2S,4S)-4-Hydroxy-2,3,4,5-tetrahydrodipicolinate + NADPH + H+ (R04199, EC 1.17.1.8). Catalysed by 4-hydroxy-tetrahydrodipicolinate reductase: dapB.
5) 2,3,4,5-Tetrahydrodipicolinate <=> N-Succinyl-2-L-amino-6-oxoheptanedioate. Succinyl-CoA + 2,3,4,5-Tetrahydrodipicolinate + H2O <=> CoA + N-Succinyl-2-L-amino-6-oxoheptanedioate (R04365, EC 2.3.1.117). Catalysed by 2,3,4,5-tetrahydropyridine-2,6-dicarboxylate N-succinyltransferase: dapD (PGC08_08740).
6) N-Succinyl-2-L-amino-6-oxoheptanedioate <=> N-Succinyl-LL-2,6-diaminoheptanedioate. N-Succinyl-LL-2,6-diaminoheptanedioate + 2-Oxoglutarate <=> N-Succinyl-2-L-amino-6-oxoheptanedioate + L-Glutamate (R04475, EC 2.6.1.17). Catalysed by N-succinyldiaminopimelate aminotransferase: PGC08_08925.
7) N-Succinyl-LL-2,6-diaminoheptanedioate <=> LL-2,6-Diaminoheptanedioate. N-Succinyl-LL-2,6-diaminoheptanedioate + H2O <=> Succinate + LL-2,6-Diaminoheptanedioate (R02734, EC 3.5.1.18). Catalysed by succinyl-diaminopimelate desuccinylase: dapE (PGC08_08745).
8) LL-2,6-Diaminoheptanedioate <=> meso-2,6-Diaminoheptanedioate (R02735, EC 5.1.1.7). Catalysed by diaminopimelate epimerase: dapF (PGC08_12680).
9) meso-2,6-Diaminoheptanedioate <=> L-Lysine. Reaction R00451.

Reaction sequence 4
1) UDP <=> dUDP. Reaction R02018 (nrdE, nrdF), as in step 7 of reaction sequence 2.
2) dUDP <=> dUTP. Reaction R02331 (ndk), as in step 8 of reaction sequence 2.
3) dUTP <=> dUMP. dUTP + H2O <=> dUMP + Diphosphate (R02100, EC 3.6.1.23). Catalysed by dUTP diphosphatase: dut (PGC08_11770).
4) dUMP <=> dTMP. 5,10-Methylenetetrahydrofolate + dUMP + NADPH + H+ <=> Tetrahydrofolate + dTMP + NADP+ (R06613, EC 2.1.1.148). Catalysed by thymidylate synthase (FAD): thyX (PGC08_13410).
5) dTMP <=> dTDP. ATP + dTMP <=> ADP + dTDP (R02094, EC 2.7.4.9). Catalysed by dTMP kinase: tmk (PGC08_05140).
6) dTDP <=> dTTP. ATP + dTDP <=> ADP + dTTP (R02093, EC 2.7.4.6). Catalysed by nucleoside-diphosphate kinase: ndk.

Reaction sequence 5 (genes listed for only part of it)
1) L-Glutamate <=> N-Acetyl-L-glutamate. Acetyl-CoA + L-Glutamate <=> CoA + N-Acetyl-L-glutamate (R00259, EC 2.3.1.1). Catalysed by glutamate N-acetyltransferase / amino-acid N-acetyltransferase: argJ (PGC08_12330); N-acetylglutamate synthase: PGC08_08720.
2) N-Acetyl-L-glutamate <=> N-Acetyl-L-glutamate 5-phosphate. ATP + N-Acetyl-L-glutamate <=> ADP + N-Acetyl-L-glutamate 5-phosphate (R02649, EC 2.7.2.8). Catalysed by acetylglutamate kinase: argB (PGC08_12325).
3) N-Acetyl-L-glutamate 5-phosphate <=> N-Acetyl-L-glutamate 5-semialdehyde. N-Acetyl-L-glutamate 5-semialdehyde + Orthophosphate + NADP+ <=> N-Acetyl-L-glutamate 5-phosphate + NADPH + H+ (R03443, EC 1.2.1.38). Catalysed by N-acetyl-gamma-glutamyl-phosphate reductase: argC (PGC08_12335).
4) N-Acetyl-L-glutamate 5-semialdehyde <=> N-Acetylornithine. Reaction R02283.
5) N-Acetylornithine <=> L-Ornithine. N-Acetylornithine + H2O <=> Acetate + L-Ornithine (R00669, EC 3.5.1.16). Catalysed by acetylornithine deacetylase: argE (PGC08_19235). Alternatively: N-Acetylornithine + L-Glutamate <=> L-Ornithine + N-Acetyl-L-glutamate (R02282, EC 2.3.1.35). Catalysed by glutamate N-acetyltransferase / amino-acid N-acetyltransferase: argJ.

Reaction sequence 6
1) L-Aspartate <=> Iminoaspartate. L-Aspartate + Oxygen <=> Iminoaspartate + Hydrogen peroxide (R00481, EC 1.4.3.16). Catalysed by L-aspartate oxidase: nadB (PGC08_14900).
2) Iminoaspartate <=> Quinolinate. Quinolinate + 2 H2O + Orthophosphate <=> Iminoaspartate + Glycerone phosphate (R04292, EC 2.5.1.72). Catalysed by quinolinate synthase: nadA (PGC08_14895).
3) Quinolinate <=> Nicotinate D-ribonucleotide. Nicotinate D-ribonucleotide + Diphosphate + CO2 <=> Quinolinate + 5-Phospho-alpha-D-ribose 1-diphosphate (R03348, EC 2.4.2.19). Catalysed by nicotinate-nucleotide pyrophosphorylase (carboxylating): nadC (PGC08_14905).
4) Nicotinate D-ribonucleotide <=> Deamino-NAD+. ATP + Nicotinate D-ribonucleotide <=> Diphosphate + Deamino-NAD+ (R03005, EC 2.7.7.18). Catalysed by nicotinate-nucleotide adenylyltransferase: nadD (PGC08_09365).
5) Deamino-NAD+ <=> NAD+. ATP + Deamino-NAD+ + Ammonia <=> AMP + Diphosphate + NAD+ (R00189, EC 6.3.1.5). Catalysed by NAD+ synthase: nadE (PGC08_11520).

Reaction sequence 7
1) D-Fructose 6-phosphate + D-Glyceraldehyde 3-phosphate <=> D-Erythrose 4-phosphate + D-Xylulose 5-phosphate (R01067, EC 2.2.1.1). Catalysed by transketolase: tkt (PGC08_10930).
2) D-Erythrose 4-phosphate + D-Fructose 6-phosphate <=> Sedoheptulose 7-phosphate + D-Glyceraldehyde 3-phosphate. Sedoheptulose 7-phosphate + D-Glyceraldehyde 3-phosphate <=> D-Erythrose 4-phosphate + D-Fructose 6-phosphate (R08575, EC 2.2.1.2). Catalysed by transaldolase: tal (PGC08_10935).
3) Sedoheptulose 7-phosphate + D-Glyceraldehyde 3-phosphate <=> D-Ribose 5-phosphate + D-Xylulose 5-phosphate (R01641, EC 2.2.1.1). Catalysed by transketolase: tkt.
4) D-Xylulose 5-phosphate <=> D-Ribulose 5-phosphate. D-Ribulose 5-phosphate <=> D-Xylulose 5-phosphate (R01529, EC 5.1.3.1). Catalysed by ribulose-phosphate 3-epimerase: rpe (PGC08_11145).
5) D-Ribulose 5-phosphate <=> D-Ribose 5-phosphate. D-Ribose 5-phosphate <=> D-Ribulose 5-phosphate (R01056, EC 5.3.1.6). Catalysed by ribose 5-phosphate isomerase B: PGC08_01260.

Reaction sequence 8 (genes listed for only part of it)
1) D-Fructose 6-phosphate <=> D-Glucosamine 6-phosphate. L-Glutamine + D-Fructose 6-phosphate <=> L-Glutamate + D-Glucosamine 6-phosphate (R00768, EC 2.6.1.16). Catalysed by glutamine---fructose-6-phosphate transaminase (isomerizing): glmS (PGC08_14760).
2) D-Glucosamine 6-phosphate <=> alpha-D-Glucosamine 1-phosphate. alpha-D-Glucosamine 1-phosphate <=> D-Glucosamine 6-phosphate (R02060, EC 5.4.2.10). Catalysed by phosphoglucosamine mutase: glmM (PGC08_14775).
3) alpha-D-Glucosamine 1-phosphate <=> N-Acetyl-alpha-D-glucosamine 1-phosphate. Acetyl-CoA + alpha-D-Glucosamine 1-phosphate <=> CoA + N-Acetyl-alpha-D-glucosamine 1-phosphate (R05332, EC 2.3.1.157). Catalysed by bifunctional UDP-N-acetylglucosamine pyrophosphorylase / glucosamine-1-phosphate N-acetyltransferase: glmU (PGC08_06680).
4) N-Acetyl-alpha-D-glucosamine 1-phosphate <=> UDP-N-acetyl-alpha-D-glucosamine. UTP + N-Acetyl-alpha-D-glucosamine 1-phosphate <=> Diphosphate + UDP-N-acetyl-alpha-D-glucosamine (R00416, EC 2.7.7.23). Catalysed by bifunctional UDP-N-acetylglucosamine pyrophosphorylase / glucosamine-1-phosphate N-acetyltransferase: glmU.
5) UDP-N-acetyl-alpha-D-glucosamine <=> UDP-N-acetyl-3-(1-carboxyvinyl)-D-glucosamine. Phosphoenolpyruvate + UDP-N-acetyl-alpha-D-glucosamine <=> UDP-N-acetyl-3-(1-carboxyvinyl)-D-glucosamine + Orthophosphate (R00660, EC 2.5.1.7). Catalysed by UDP-N-acetylglucosamine 1-carboxyvinyltransferase: murA (PGC08_09110), murA (PGC08_13305).
6) UDP-N-acetyl-3-(1-carboxyvinyl)-D-glucosamine <=> UDP-N-acetylmuramate. Reaction R03191 or R03192.

Reaction sequence 9 (genes listed for only part of it)
1) 2-Oxoglutarate + Enzyme N6-(lipoyl)lysine => [Dihydrolipoyllysine-residue succinyltransferase] S-succinyldihydrolipoyllysine. Reaction R00621 then R03316 or R01700.
2) [Dihydrolipoyllysine-residue succinyltransferase] S-succinyldihydrolipoyllysine => Succinyl-CoA + Enzyme N6-(dihydrolipoyl)lysine. Reaction R02570.
3) Enzyme N6-(dihydrolipoyl)lysine <=> Enzyme N6-(lipoyl)lysine. Enzyme N6-(dihydrolipoyl)lysine + NAD+ <=> Enzyme N6-(lipoyl)lysine + NADH + H+ (R07618, EC 1.8.1.4). Catalysed by dihydrolipoyl dehydrogenase: lpdA (PGC08_10095).
4) Succinyl-CoA <=> Succinate. ATP + Succinate + CoA <=> ADP + Orthophosphate + Succinyl-CoA (R00405, EC 6.2.1.5). Catalysed by succinyl-CoA synthetase alpha subunit: sucD (PGC08_13915); succinyl-CoA synthetase beta subunit: sucC (PGC08_13920).
5) Succinate <=> Fumarate. Quinone + Succinate <=> Hydroquinone + Fumarate (R02164, EC 1.3.5.1). Catalysed by succinate dehydrogenase cytochrome b subunit: sdhC (PGC08_13970).
6) Fumarate <=> (S)-Malate. (S)-Malate <=> Fumarate + H2O (R01082, EC 4.2.1.2). Catalysed by fumarate hydratase, class I: PGC08_01415.
7) (S)-Malate <=> Oxaloacetate. Reaction R00342 or R00361.

Reaction sequence 10
1) D-Galactose <=> alpha-D-Galactose (R10619, EC 5.1.3.3). Catalysed by aldose 1-epimerase: PGC08_13350.
2) alpha-D-Galactose <=> alpha-D-Galactose 1-phosphate. ATP + alpha-D-Galactose <=> ADP + alpha-D-Galactose 1-phosphate (R01092, EC 2.7.1.6). Catalysed by galactokinase: galK (PGC08_13340).
3) alpha-D-Galactose 1-phosphate + UDP-glucose <=> UDP-alpha-D-galactose + D-Glucose 1-phosphate. UDP-glucose + alpha-D-Galactose 1-phosphate <=> D-Glucose 1-phosphate + UDP-alpha-D-galactose (R00955, EC 2.7.7.12). Catalysed by UDPglucose--hexose-1-phosphate uridylyltransferase: galT (PGC08_13345).
4) UDP-alpha-D-galactose <=> UDP-glucose. UDP-glucose <=> UDP-alpha-D-galactose (R00291, EC 5.1.3.2). Catalysed by UDP-glucose 4-epimerase: galE (PGC08_15225).

Reaction sequence 11
1) Octanoyl-[acp] <=> [Lipoyl-carrier protein E2]-N6-octanoyl-L-lysine. Octanoyl-[acp] + Lipoyl-carrier protein E2 <=> [Lipoyl-carrier protein E2]-N6-octanoyl-L-lysine + Acyl-carrier protein (R12427, EC 2.3.1.181). Catalysed by lipoyl(octanoyl) transferase: lipB (PGC08_10080).
2) [Lipoyl-carrier protein E2]-N6-octanoyl-L-lysine <=> Enzyme N6-(dihydrolipoyl)lysine. [Lipoyl-carrier protein E2]-N6-octanoyl-L-lysine + [Fe-S] cluster scaffold protein carrying a [4Fe-4S]2+ cluster + 2 S-Adenosyl-L-methionine + 2 Reduced [2Fe-2S] ferredoxin + 8 H+ <=> Enzyme N6-(dihydrolipoyl)lysine + [Fe-S] cluster scaffold protein + 2 Hydrogen sulfide + 4 Fe2+ + 2 L-Methionine + 2 5'-Deoxyadenosine + 2 Oxidized [2Fe-2S] ferredoxin (R12423, EC 2.8.1.8). Catalysed by lipoyl synthase: lipA (PGC08_10075).
3) From the substrate of step 1: Octanoyl-[acp] <=> [Glycine cleavage system H]-N6-octanoyl-L-lysine. Octanoyl-[acp] + Glycine cleavage system H <=> [Glycine cleavage system H]-N6-octanoyl-L-lysine + Acyl-carrier protein (R12428, EC 2.3.1.181). Catalysed by lipoyl(octanoyl) transferase: lipB.
4) [Glycine cleavage system H]-N6-octanoyl-L-lysine <=> Dihydrolipoylprotein. [Glycine cleavage system H]-N6-octanoyl-L-lysine + [Fe-S] cluster scaffold protein carrying a [4Fe-4S]2+ cluster + 2 S-Adenosyl-L-methionine + 2 Reduced [2Fe-2S] ferredoxin + 8 H+ <=> Dihydrolipoylprotein + [Fe-S] cluster scaffold protein + 2 Hydrogen sulfide + 4 Fe2+ + 2 L-Methionine + 2 5'-Deoxyadenosine + 2 Oxidized [2Fe-2S] ferredoxin (R12424, EC 2.8.1.8). Catalysed by lipoyl synthase: lipA.

Reaction sequence 12
1) 5-(2-Hydroxyethyl)-4-methylthiazole <=> 4-Methyl-5-(2-phosphooxyethyl)thiazole. ATP + 5-(2-Hydroxyethyl)-4-methylthiazole <=> ADP + 4-Methyl-5-(2-phosphooxyethyl)thiazole (R04448, EC 2.7.1.50). Catalysed by hydroxyethylthiazole kinase: thiM (PGC08_14940).
2) New starting compound: 4-Amino-5-hydroxymethyl-2-methylpyrimidine <=> 4-Amino-2-methyl-5-(phosphooxymethyl)pyrimidine. ATP + 4-Amino-5-hydroxymethyl-2-methylpyrimidine <=> ADP + 4-Amino-2-methyl-5-(phosphooxymethyl)pyrimidine (R03471, EC 2.7.1.49). Catalysed by hydroxymethylpyrimidine/phosphomethylpyrimidine kinase: thiD (PGC08_14930).
3) 4-Amino-2-methyl-5-(phosphooxymethyl)pyrimidine <=> 4-Amino-5-hydroxymethyl-2-methylpyrimidine diphosphate. ATP + 4-Amino-2-methyl-5-(phosphooxymethyl)pyrimidine <=> ADP + 4-Amino-5-hydroxymethyl-2-methylpyrimidine diphosphate (R04509, EC 2.7.4.7). Catalysed by hydroxymethylpyrimidine/phosphomethylpyrimidine kinase: thiD.
4) 4-Amino-5-hydroxymethyl-2-methylpyrimidine diphosphate + 4-Methyl-5-(2-phosphooxyethyl)thiazole <=> Thiamin monophosphate. 4-Amino-5-hydroxymethyl-2-methylpyrimidine diphosphate + 4-Methyl-5-(2-phosphooxyethyl)thiazole <=> Diphosphate + Thiamin monophosphate (R03223, EC 2.5.1.3). Catalysed by thiamine-phosphate pyrophosphorylase: thiE (PGC08_08395), thiE (PGC08_14935).

Reaction sequence 13
1) 3-Phospho-D-glycerate <=> 3-Phosphonooxypyruvate. 3-Phospho-D-glycerate + NAD+ <=> 3-Phosphonooxypyruvate + NADH + H+ (R01513, EC 1.1.1.95). Catalysed by D-3-phosphoglycerate dehydrogenase / 2-oxoglutarate reductase: serA (PGC08_13470).
2) 3-Phosphonooxypyruvate <=> O-Phospho-L-serine. O-Phospho-L-serine + 2-Oxoglutarate <=> 3-Phosphonooxypyruvate + L-Glutamate (R04173, EC 2.6.1.52). Catalysed by phosphoserine aminotransferase: serC (PGC08_16045).
3) O-Phospho-L-serine <=> L-Serine. O-Phospho-L-serine + H2O <=> L-Serine + Orthophosphate (R00582, EC 3.1.3.3). Catalysed by phosphoserine phosphatase: serB (PGC08_10820).

Reaction sequence 14 (genes listed for only part of it)
1) Acetyl-CoA + Oxaloacetate <=> Citrate. Citrate + CoA <=> Acetyl-CoA + H2O + Oxaloacetate (R00351, EC 2.3.3.5). Catalysed by 2-methylcitrate synthase: PGC08_05565.
2) Citrate <=> cis-Aconitate. Reaction R01325.
3) cis-Aconitate <=> Isocitrate. Reaction R01900.
4) Isocitrate <=> Glyoxylate. Isocitrate <=> Succinate + Glyoxylate (R00479, EC 4.1.3.1). Catalysed by isocitrate/methylisocitrate lyase: aceA (PGC08_02225).
5) Acetyl-CoA + Glyoxylate <=> (S)-Malate. (S)-Malate + CoA <=> Acetyl-CoA + H2O + Glyoxylate (R00472, EC 2.3.3.9). Catalysed by malate synthase: aceB (PGC08_02230), aceB (PGC08_12770).
6) (S)-Malate <=> Oxaloacetate. Reaction R00342.

Reaction sequence 15 (genes listed for only part of it)
1) Pantothenate <=> D-4'-Phosphopantothenate. ATP + Pantothenate <=> ADP + D-4'-Phosphopantothenate (R03018, EC 2.7.1.33). Catalysed by type I pantothenate kinase: coaA (PGC08_14765).
2) D-4'-Phosphopantothenate <=> (R)-4'-Phosphopantothenoyl-L-cysteine. Reaction R04230 or R04231.
3) (R)-4'-Phosphopantothenoyl-L-cysteine <=> Pantetheine 4'-phosphate. Reaction R03269.
4) Pantetheine 4'-phosphate <=> Dephospho-CoA. ATP + Pantetheine 4'-phosphate <=> Diphosphate + Dephospho-CoA (R03035, EC 2.7.7.3). Catalysed by pantetheine-phosphate adenylyltransferase: coaD (PGC08_13225).
5) Dephospho-CoA <=> CoA. ATP + Dephospho-CoA <=> ADP + CoA (R00130, EC 2.7.1.24). Catalysed by dephospho-CoA kinase: coaE (PGC08_11010).

Reaction sequence 16
1) alpha-D-Glucose <=> alpha-D-Glucose 6-phosphate. Polyphosphate + alpha-D-Glucose <=> Polyphosphate + alpha-D-Glucose 6-phosphate (R02189, EC 2.7.1.63). Catalysed by polyphosphate glucokinase: PGC08_10020.
2) alpha-D-Glucose 6-phosphate <=> D-Glucose 1-phosphate. D-Glucose 1-phosphate <=> alpha-D-Glucose 6-phosphate (R00959, EC 5.4.2.2). Catalysed by phosphoglucomutase: pgm (PGC08_02610).
3) D-Glucose 1-phosphate <=> UDP-glucose. UTP + D-Glucose 1-phosphate <=> Diphosphate + UDP-glucose (R00289, EC 2.7.7.9). Catalysed by UTP--glucose-1-phosphate uridylyltransferase: galU (PGC08_15970).

Reaction sequence 17 (genes listed for only part of it)
1) 3-Methyl-2-oxobutanoic acid + Acetyl-CoA <=> alpha-Isopropylmalate. alpha-Isopropylmalate + CoA <=> Acetyl-CoA + 3-Methyl-2-oxobutanoic acid + H2O (R01213, EC 2.3.3.13). Catalysed by 2-isopropylmalate synthase: leuA (PGC08_11640).
2) alpha-Isopropylmalate => (2R,3S)-3-Isopropylmalate. alpha-Isopropylmalate <=> 2-Isopropylmaleate + H2O (R03968, EC 4.2.1.33). Catalysed by 3-isopropylmalate/(R)-2-methylmalate dehydratase large subunit: leuC (PGC08_13315); 3-isopropylmalate/(R)-2-methylmalate dehydratase small subunit: leuD (PGC08_13310). Then: (2R,3S)-3-Isopropylmalate <=> 2-Isopropylmaleate + H2O (R04001, EC 4.2.1.33). Catalysed by 3-isopropylmalate/(R)-2-methylmalate dehydratase large subunit: leuC; 3-isopropylmalate/(R)-2-methylmalate dehydratase small subunit: leuD.
3) (2R,3S)-3-Isopropylmalate <=> 4-Methyl-2-oxopentanoate. Reaction R04426 then R01652.

Reaction sequence 18
1) Carbamoyl phosphate + L-Ornithine <=> L-Citrulline. Carbamoyl phosphate + L-Ornithine <=> Orthophosphate + L-Citrulline (R01398, EC 2.1.3.3). Catalysed by ornithine carbamoyltransferase: argF (PGC08_12315).
2) L-Citrulline + L-Aspartate <=> N-(L-Arginino)succinate. ATP + L-Citrulline + L-Aspartate <=> AMP + Diphosphate + N-(L-Arginino)succinate (R01954, EC 6.3.4.5). Catalysed by argininosuccinate synthase: argG (PGC08_16985).
3) N-(L-Arginino)succinate <=> L-Arginine + Fumarate. N-(L-Arginino)succinate <=> Fumarate + L-Arginine (R01086, EC 4.3.2.1). Catalysed by argininosuccinate lyase: argH (PGC08_12305).

Reaction sequence 19
1) L-Serine <=> O-Acetyl-L-serine. L-Serine + Acetyl-CoA <=> O-Acetyl-L-serine + CoA (R00586, EC 2.3.1.30). Catalysed by serine O-acetyltransferase: cysE (PGC08_13555).
2) O-Acetyl-L-serine + Hydrogen sulfide <=> L-Cysteine. O-Acetyl-L-serine + Hydrogen sulfide <=> L-Cysteine + Acetate (R00897, EC 2.5.1.47). Catalysed by cysteine synthase: PGC08_01010, cysK (PGC08_13560).

Reaction sequence 20 (genes listed for only part of it)
1) IMP <=> N6-(1,2-Dicarboxyethyl)-AMP. Reaction R01135.
2) N6-(1,2-Dicarboxyethyl)-AMP <=> AMP. N6-(1,2-Dicarboxyethyl)-AMP <=> Fumarate + AMP (R01083, EC 4.3.2.2). Catalysed by adenylosuccinate lyase: purB (PGC08_18425).
3) AMP => ADP. Reaction R00127 or R00333.
4) ADP <=> ATP. ATP + NDP <=> ADP + Nucleoside triphosphate (R00331, EC 2.7.4.6). Catalysed by nucleoside-diphosphate kinase: ndk.

Reaction sequence 21 (genes listed for only part of it)
1) L-Glutamate <=> L-Glutamyl 5-phosphate. ATP + L-Glutamate <=> ADP + L-Glutamyl 5-phosphate (R00239, EC 2.7.2.11). Catalysed by glutamate 5-kinase: proB (PGC08_09350).
2) L-Glutamyl 5-phosphate <=> L-Glutamate 5-semialdehyde. L-Glutamate 5-semialdehyde + Orthophosphate + NADP+ <=> L-Glutamyl 5-phosphate + NADPH + H+ (R03313, EC 1.2.1.41). Catalysed by glutamate-5-semialdehyde dehydrogenase: PGC08_09355.
3) L-Glutamate 5-semialdehyde <=> (S)-1-Pyrroline-5-carboxylate. L-Glutamate 5-semialdehyde <=> (S)-1-Pyrroline-5-carboxylate + H2O (R03314). Non-enzymatic.
4) (S)-1-Pyrroline-5-carboxylate <=> L-Proline. Reaction R01251.

Reaction sequence 22
1) Choline <=> Betaine aldehyde. Choline + Oxygen <=> Betaine aldehyde + Hydrogen peroxide (R01022, EC 1.1.3.17). Catalysed by choline oxidase: PGC08_12260.
2) Betaine aldehyde <=> Betaine. Betaine aldehyde + Oxygen + H2O <=> Betaine + Hydrogen peroxide (R08211, EC 1.1.3.17). Catalysed by choline oxidase: PGC08_12260.

Reaction sequence 23 (genes listed for only part of it)
1) D-Fructose 6-phosphate <=> D-Mannose 6-phosphate. D-Mannose 6-phosphate <=> D-Fructose 6-phosphate (R00772, EC 5.3.1.8). Catalysed by mannose-6-phosphate isomerase: manA (PGC08_07815).
2) D-Mannose 6-phosphate <=> D-Mannose 1-phosphate (R01818, EC 5.4.2.8). Catalysed by phosphomannomutase: PGC08_14520.
3) D-Mannose 1-phosphate <=> GDP-mannose. Reaction R00885.

Reaction sequence 24 (genes listed for only part of it)
1) Pyruvate <=> (S)-2-Acetolactate. (S)-2-Acetolactate + CO2 <=> 2 Pyruvate (R00226, EC 2.2.1.6). Catalysed by acetolactate synthase I/II/III large subunit: PGC08_19030; acetolactate synthase I/III small subunit: ilvN (PGC08_13485).
2) (S)-2-Acetolactate <=> 3-Hydroxy-3-methyl-2-oxobutanoic acid (R05071, EC 1.1.1.86). Catalysed by ketol-acid reductoisomerase: ilvC (PGC08_13480).
3) 3-Hydroxy-3-methyl-2-oxobutanoic acid => (R)-2,3-Dihydroxy-3-methylbutanoate. (R)-2,3-Dihydroxy-3-methylbutanoate + NADP+ <=> 3-Hydroxy-3-methyl-2-oxobutanoic acid + NADPH + H+ (R04440, EC 1.1.1.86). Catalysed by ketol-acid reductoisomerase: ilvC.
Alternative to steps 2-3: (S)-2-Acetolactate => (R)-2,3-Dihydroxy-3-methylbutanoate. (R)-2,3-Dihydroxy-3-methylbutanoate + NADP+ <=> (S)-2-Acetolactate + NADPH + H+ (R04439, EC 1.1.1.86). Catalysed by ketol-acid reductoisomerase: ilvC.
4) (R)-2,3-Dihydroxy-3-methylbutanoate <=> 3-Methyl-2-oxobutanoic acid. (R)-2,3-Dihydroxy-3-methylbutanoate <=> 3-Methyl-2-oxobutanoic acid + H2O (R04441, EC 4.2.1.9). Catalysed by dihydroxy-acid dehydratase: ilvD (PGC08_13530).
5) 3-Methyl-2-oxobutanoic acid <=> L-Valine. Reaction R01214.
6) New starting compound: 2-Oxobutanoate <=> (S)-2-Aceto-2-hydroxybutanoate. Pyruvate + 2-Oxobutanoate <=> (S)-2-Aceto-2-hydroxybutanoate + CO2 (R08648, EC 2.2.1.6). Catalysed by acetolactate synthase I/II/III large subunit: PGC08_19030; acetolactate synthase I/III small subunit: ilvN.
7) (S)-2-Aceto-2-hydroxybutanoate <=> (R)-3-Hydroxy-3-methyl-2-oxopentanoate (R05069, EC 1.1.1.86). Catalysed by ketol-acid reductoisomerase: ilvC.
8) (R)-3-Hydroxy-3-methyl-2-oxopentanoate => (R)-2,3-Dihydroxy-3-methylpentanoate. (R)-2,3-Dihydroxy-3-methylpentanoate + NADP+ <=> (R)-3-Hydroxy-3-methyl-2-oxopentanoate + NADPH + H+ (R05068, EC 1.1.1.86). Catalysed by ketol-acid reductoisomerase: ilvC.
9) (R)-2,3-Dihydroxy-3-methylpentanoate <=> (S)-3-Methyl-2-oxopentanoic acid. (R)-2,3-Dihydroxy-3-methylpentanoate <=> (S)-3-Methyl-2-oxopentanoic acid + H2O (R05070, EC 4.2.1.9). Catalysed by dihydroxy-acid dehydratase: ilvD.
10) (S)-3-Methyl-2-oxopentanoic acid <=> L-Isoleucine. Reaction R02199.

Reaction sequence 25 (genes listed for only part of it)
1) 5-Phospho-alpha-D-ribose 1-diphosphate + L-Glutamine <=> 5-Phosphoribosylamine. 5-Phosphoribosylamine + Diphosphate + L-Glutamate <=> L-Glutamine + 5-Phospho-alpha-D-ribose 1-diphosphate + H2O (R01072, EC 2.4.2.14). Catalysed by amidophosphoribosyltransferase: purF (PGC08_03735).
2) 5-Phosphoribosylamine <=> 5'-Phosphoribosylglycinamide. ATP + 5-Phosphoribosylamine + Glycine <=> ADP + Orthophosphate + 5'-Phosphoribosylglycinamide (R04144, EC 6.3.4.13). Catalysed by phosphoribosylamine---glycine ligase: purD (PGC08_03700).
3) 5'-Phosphoribosylglycinamide <=> 5'-Phosphoribosyl-N-formylglycinamide. 10-Formyltetrahydrofolate + 5'-Phosphoribosylglycinamide <=> Tetrahydrofolate + 5'-Phosphoribosyl-N-formylglycinamide (R04325, EC 2.1.2.2). Catalysed by phosphoribosylglycinamide formyltransferase 1: purN (PGC08_06645).
4) 5'-Phosphoribosyl-N-formylglycinamide <=> 2-(Formamido)-N1-(5'-phosphoribosyl)acetamidine. ATP + 5'-Phosphoribosyl-N-formylglycinamide + L-Glutamine + H2O <=> ADP + Orthophosphate + 2-(Formamido)-N1-(5'-phosphoribosyl)acetamidine + L-Glutamate (R04463, EC 6.3.5.3). Catalysed by phosphoribosylformylglycinamidine synthase subunit PurS: purS (PGC08_03660); phosphoribosylformylglycinamidine synthase subunit PurQ / glutaminase: purQ (PGC08_03655); phosphoribosylformylglycinamidine synthase subunit PurL: purL (PGC08_03595).
5) 2-(Formamido)-N1-(5'-phosphoribosyl)acetamidine <=> Aminoimidazole ribotide. ATP + 2-(Formamido)-N1-(5'-phosphoribosyl)acetamidine <=> ADP + Orthophosphate + Aminoimidazole ribotide (R04208, EC 6.3.3.1). Catalysed by phosphoribosylformylglycinamidine cyclo-ligase: purM (PGC08_03740).
6) Aminoimidazole ribotide <=> 5-Carboxyamino-1-(5-phospho-D-ribosyl)imidazole. Reaction R07404.
7) 5-Carboxyamino-1-(5-phospho-D-ribosyl)imidazole <=> 1-(5-Phospho-D-ribosyl)-5-amino-4-imidazolecarboxylate (R07405, EC 5.4.99.18). Catalysed by 5-(carboxyamino)imidazole ribonucleotide mutase: purE (PGC08_07795).
8) 1-(5-Phospho-D-ribosyl)-5-amino-4-imidazolecarboxylate <=> 1-(5'-Phosphoribosyl)-5-amino-4-(N-succinocarboxamide)-imidazole. Reaction R04591.
9) 1-(5'-Phosphoribosyl)-5-amino-4-(N-succinocarboxamide)-imidazole <=> 1-(5'-Phosphoribosyl)-5-amino-4-imidazolecarboxamide. 1-(5'-Phosphoribosyl)-5-amino-4-(N-succinocarboxamide)-imidazole <=> Fumarate + 1-(5'-Phosphoribosyl)-5-amino-4-imidazolecarboxamide (R04559, EC 4.3.2.2). Catalysed by adenylosuccinate lyase: purB.
10) 1-(5'-Phosphoribosyl)-5-amino-4-imidazolecarboxamide <=> 1-(5'-Phosphoribosyl)-5-formamido-4-imidazolecarboxamide. 10-Formyltetrahydrofolate + 1-(5'-Phosphoribosyl)-5-amino-4-imidazolecarboxamide <=> Tetrahydrofolate + 1-(5'-Phosphoribosyl)-5-formamido-4-imidazolecarboxamide (R04560, EC 2.1.2.3). Catalysed by phosphoribosylaminoimidazolecarboxamide formyltransferase / IMP cyclohydrolase: purH (PGC08_06650).
11) 1-(5'-Phosphoribosyl)-5-formamido-4-imidazolecarboxamide <=> IMP. IMP + H2O <=> 1-(5'-Phosphoribosyl)-5-formamido-4-imidazolecarboxamide (R01127, EC 3.5.4.10). Catalysed by phosphoribosylaminoimidazolecarboxamide formyltransferase / IMP cyclohydrolase: purH.

Reaction sequence 26 (genes listed for only part of it)
1) beta-D-Glucose 6-phosphate <=> D-Glucono-1,5-lactone 6-phosphate. Reaction R02736 or R10907.
2) D-Glucono-1,5-lactone 6-phosphate <=> 6-Phospho-D-gluconate. Reaction R02035.
3) 6-Phospho-D-gluconate <=> D-Ribulose 5-phosphate. 6-Phospho-D-gluconate + NADP+ <=> D-Ribulose 5-phosphate + CO2 + NADPH + H+ (R01528, EC 1.1.1.44). Catalysed by 6-phosphogluconate dehydrogenase: gndA (PGC08_14605). Alternatively: 6-Phospho-D-gluconate + NAD+ <=> D-Ribulose 5-phosphate + CO2 + NADH + H+ (R10221, EC 1.1.1.343). Catalysed by 6-phosphogluconate dehydrogenase: gndA.
4) D-Ribulose 5-phosphate <=> D-Xylulose 5-phosphate. Reaction R01529 (rpe), as in step 4 of reaction sequence 7.
5) From the product of step 3: D-Ribulose 5-phosphate <=> D-Ribose 5-phosphate. Reaction R01056 (PGC08_01260), as in step 5 of reaction sequence 7.
6) D-Ribose 5-phosphate + D-Xylulose 5-phosphate <=> Sedoheptulose 7-phosphate + D-Glyceraldehyde 3-phosphate. Reaction R01641 (tkt), as in step 3 of reaction sequence 7.
7) Sedoheptulose 7-phosphate + D-Glyceraldehyde 3-phosphate <=> D-Erythrose 4-phosphate + D-Fructose 6-phosphate. Reaction R08575 (tal), as in step 2 of reaction sequence 7.
8) D-Erythrose 4-phosphate + D-Xylulose 5-phosphate <=> D-Fructose 6-phosphate + D-Glyceraldehyde 3-phosphate. Reaction R01067 (tkt), as in step 1 of reaction sequence 7.
9) D-Fructose 6-phosphate <=> alpha-D-Glucose 6-phosphate. Reaction R13199.
10) alpha-D-Glucose 6-phosphate <=> beta-D-Glucose 6-phosphate. Reaction R02739.

Reaction sequence 27 (genes listed for only part of it)
1) CO2 + D-Ribulose 1,5-bisphosphate <=> 3-Phospho-D-glycerate. Reaction R00024.
2) 3-Phospho-D-glycerate <=> 3-Phospho-D-glyceroyl phosphate. Reaction R01512.
3) 3-Phospho-D-glyceroyl phosphate <=> D-Glyceraldehyde 3-phosphate. D-Glyceraldehyde 3-phosphate + Orthophosphate + NAD+ <=> 3-Phospho-D-glyceroyl phosphate + NADH + H+ (R01061, EC 1.2.1.12). Catalysed by glyceraldehyde 3-phosphate dehydrogenase (phosphorylating): gap (PGC08_10960), gap (PGC08_16925).
4) D-Glyceraldehyde 3-phosphate <=> Glycerone phosphate. Reaction R01015.
5) D-Glyceraldehyde 3-phosphate + Glycerone phosphate <=> D-Fructose 1,6-bisphosphate. Reaction R01068.
6) D-Fructose 1,6-bisphosphate <=> D-Fructose 6-phosphate. D-Fructose 1,6-bisphosphate + H2O <=> D-Fructose 6-phosphate + Orthophosphate (R00762, EC 3.1.3.11). Catalysed by fructose-1,6-bisphosphatase II: glpX (PGC08_08115).
7) D-Fructose 6-phosphate + D-Glyceraldehyde 3-phosphate <=> D-Erythrose 4-phosphate + D-Xylulose 5-phosphate. Reaction R01067 (tkt), as in step 1 of reaction sequence 7.
8) D-Erythrose 4-phosphate + Glycerone phosphate <=> Sedoheptulose 1,7-bisphosphate. Reaction R01829.
9) From the product of step 7: D-Erythrose 4-phosphate + D-Fructose 6-phosphate <=> Sedoheptulose 7-phosphate + D-Glyceraldehyde 3-phosphate. Reaction R08575 (tal), as in step 2 of reaction sequence 7.
10) From the product of step 8: Sedoheptulose 1,7-bisphosphate <=> Sedoheptulose 7-phosphate. Reaction R01845.
11) Sedoheptulose 7-phosphate + D-Glyceraldehyde 3-phosphate <=> D-Ribose 5-phosphate + D-Xylulose 5-phosphate. Reaction R01641 (tkt), as in step 3 of reaction sequence 7.
12) D-Ribose 5-phosphate <=> D-Ribulose 5-phosphate. Reaction R01056 (PGC08_01260), as in step 5 of reaction sequence 7.
13) From the product of step 11: D-Xylulose 5-phosphate <=> D-Ribulose 5-phosphate. Reaction R01529 (rpe), as in step 4 of reaction sequence 7.
14) D-Ribulose 5-phosphate <=> D-Ribulose 1,5-bisphosphate. Reaction R01523.

Reaction sequence 28
1) Phosphoenolpyruvate + D-Erythrose 4-phosphate <=> 2-Dehydro-3-deoxy-D-arabino-heptonate 7-phosphate. Phosphoenolpyruvate + D-Erythrose 4-phosphate + H2O <=> 2-Dehydro-3-deoxy-D-arabino-heptonate 7-phosphate + Orthophosphate (R01826, EC 2.5.1.54). Catalysed by 3-deoxy-7-phosphoheptulonate synthase: PGC08_12015.

Name of this pathway: Metabolic pathways - Brevibacterium sp. BDJS002
KEGG pathway breb01100
Class: Pathway map
